Porphyrin and chlorophyll metabolism in Leptospira interrogans serovar Copenhageni str. Fiocruz L1-130
Subsystem of 267671.5 (emmamglass/PATHGENN), a genome-scale metabolic model of Leptospira interrogans serovar Copenhageni str. Fiocruz L1-130. It holds 46 reactions and 45 genes.
The model file names no subsystems; reactions are grouped by the subsystem or pathway that their identifiers have in BiGG, VMH, KEGG or MetaCyc, so a group may be only a fragment of its pathway.
The model names genes by KEGG entries, such as lic:LIC_11534. These are probably homologs, not this organism's own genes.

reaction | equation | compartment | EC | gene rule | PMID
rxn05029_c: ATP:cobinamide Cobeta-adenosyltransferase | Cobinamide + ATP <-> Triphosphate + Adenosyl cobinamide | cytosol | 2.5.1.17 | lic:LIC_11534 or lil:LB_155 or tto:Thethe_02117 | -
rxn03535_c: ATP:cob(I)yrinic acid-a,c-diamide Cobeta-adenosyltransferase | Cob(I)yrinate diamide + ATP <-> Adenosyl cobyrinate diamide + Triphosphate | cytosol | 2.5.1.17 | lic:LIC_11534 or lil:LB_155 or tto:Thethe_02117 | -
rxn08194_c: Atp:Cob(I)Alamin Co-Beta-Adenosyltransferase | Cbl + ATP <-> Calomide + Triphosphate | cytosol | 2.5.1.17 | lic:LIC_11534 or lil:LB_155 or tto:Thethe_02117 | -
rxn19322_c: Cobs | alpha-Ribazole + Adenosylcobinamide-GDP <-> H+ + GMP + Calomide | cytosol | 2.7.8.26 | lil:LA_4205 | -
rxn03540_c: adenosylcobyric acid synthase (glutamine-hydrolysing) | 4 H2O + 4 ATP + 4 L-Glutamine + Adenosyl cobyrinate diamide <-> Adenosylcobyric acid + 4 ADP + 4 Phosphate + 4 L-Glutamate + 4 H+ | cytosol | 6.3.5.10 | lil:LB_151 | -
rxn06979_c: Cobyrinate:L-Glutamine Amido-Ligase (Adp-Forming) | 2 H2O + 2 ATP + 2 L-Glutamine + Cobyrinate <-> 2 ADP + 2 Phosphate + 2 L-Glutamate + 2 H+ + Cob(II)yrinate diamide | cytosol | 6.3.5.11 | lic:LIC_20124 | -
rxn06887_c: rxn06887 | 2 H2O + 2 ATP + 2 L-Glutamine + Hydrogenobyrinate <-> 2 ADP + 2 Phosphate + 2 L-Glutamate + 2 H+ + Hydrogenobyrinate diamide | cytosol | 6.3.5.9 | lic:LIC_20124 | -
rxn10476_c: Hydrogenobyrinic-Acid-A,C-Diamide:Cobalt Cobalt-Ligase (Adp-Forming) | Hydrogenobyrinate diamide + H2O + ATP + Co2+ <-> Cob(II)yrinate diamide + ADP + Phosphate + 5 H+ | cytosol | 6.6.1.2 | deu:DBW_0325 | -
rxn24142_c: Adenosylcobinamide-Phosphate Synthase | (R)-1-Aminopropan-2-yl phosphate + Adenosylcobyric acid + ATP <-> Adenosyl cobinamide phosphate + ADP + Phosphate + H+ | cytosol | 6.3.1.10 | lil:LB_150 | -
rxn04413_c: rxn04413 | GTP + Adenosyl cobinamide <-> GDP + H+ + Adenosyl cobinamide phosphate | cytosol | 2.7.1.156 | lic:LIC_20122 | -
rxn03537_c: Adenosyl cobinamide phosphate guanyltransferase | GTP + Adenosyl cobinamide phosphate <-> Adenosylcobinamide-GDP + PPi | cytosol | 2.7.7.62 | lic:LIC_20122 | -
rxn03536_c: Adenosyl cobinamide kinase | Adenosyl cobinamide + ATP <-> Adenosyl cobinamide phosphate + ADP + H+ | cytosol | 2.7.1.156 | lic:LIC_20122 | -
rxn05054_c: adenosylcobyric acid:(R)-1-aminopropan-2-ol ligase (ADP-forming) | 1-Aminopropan-2-ol + ATP + Adenosylcobyric acid <-> ADP + Phosphate + H+ + Adenosyl cobinamide | cytosol | 6.3.1.10 | lil:LB_150 | -
rxn03541_c: adenosylcobinamide amidohydrolase | 1-Aminopropan-2-ol + Adenosylcobyric acid <-> H2O + Adenosyl cobinamide | cytosol | 3.5.1.90 | fnf:BSQ88_02390 | -
rxn38136_c: (S)-4-Amino-5-oxopentanoate 4,5-aminomutase | L-Glutamate1-semialdehyde <-> 5-Aminolevulinate | cytosol | 5.4.3.8 | lic:LIC_20011 or apre:CNX65_15855 or tee:Tel_08575 | -
rxn28081_c: 5-Aminolevulinate hydro-lyase(adding 5-aminolevulinate and | 2 5-Aminolevulinate -> 2 H2O + H+ + Porphobilinogen | cytosol | 4.2.1.24 | lic:LIC_20010 | -
rxn30743_c: (4-[2-carboxyethyl]-3-[carboxymethyl]pyrrol-2-yl)methyltransferase (hydrolysing) | 4 Porphobilinogen + H2O -> Hydroxymethylbilane + 4 NH3 | cytosol | 2.5.1.61, 4.3.1.8 | lil:LB_011 | -
rxn31104_c: Hydroxymethylbilane hydro-lyase(cyclizing) | Hydroxymethylbilane <-> H2O + UroporphyrinogenIII | cytosol | 4.2.1.75 | ial:IALB_0540 | -
rxn35413_c: Uroporphyrinogen Methyltransferase | UroporphyrinogenIII + 2 S-Adenosyl-L-methionine <-> 2 S-Adenosyl-homocysteine + H+ + Precorrin 2 | cytosol | 2.1.1.107 | lil:LA_4218 | -
rxn07587_c: S-Adenosyl-L-Methionine:Cobalt-Precorrin-5B (C1)-Methyltransferase | Cobalt-precorrin 5B + S-Adenosyl-L-methionine <-> Cobalt-precorrin 6 + S-Adenosyl-homocysteine + H+ | cytosol | 2.1.1.195 | lic:LIC_20132 or pth:PTH_0951 | -
rxn03491_c: S-Adenosyl-L-Methionine:1-Precorrin-6Y C5,15-Methyltransferase (C-12-Decarboxylating) | Precorrin 6B + 2 S-Adenosyl-L-methionine <-> Precorrin 8 + CO2 + 2 S-Adenosyl-homocysteine + 2 H+ | cytosol | 2.1.1.132 | lic:LIC_20130 | -
rxn03513_c: S-Adenosyl-L-methionine:precorrin-3B C17-methyltransferase | Precorrin 3B + S-Adenosyl-L-methionine <-> Precorrin 4 + S-Adenosyl-homocysteine + 2 H+ | cytosol | 2.1.1.131 | ful:C4N20_15045 or lil:LB_157 | -
rxn04047_c: precorrin-3B C17-methyltransferase | Cobalt-precorrin 3 + S-Adenosyl-L-methionine <-> Cobalt-precorrin 4 + S-Adenosyl-homocysteine + H+ | cytosol | 2.1.1.131 | ful:C4N20_15045 or lil:LB_157 | -
rxn03514_c: S-adenosyl-L-methionine:precorrin-4 C11 methyltransferase | S-Adenosyl-L-methionine + Precorrin 4 <-> Precorrin 5 + S-Adenosyl-homocysteine + H+ | cytosol | 2.1.1.133 | lic:LIC_20126 | -
rxn30072_c: Precorrin-4 C11-Methyltransferase | S-Adenosyl-L-methionine + Cobalt-precorrin 4 <-> Cobalt-precorrin 5 + S-Adenosyl-homocysteine | cytosol | 2.1.1.133 | lic:LIC_20126 | -
rxn02775_c: S-Adenosyl-L-methionine:precorrin-4 C20-methyltransferase | Precorrin 2 + S-Adenosyl-L-methionine <-> Precorrin 3A + S-Adenosyl-homocysteine + H+ | cytosol | 2.1.1.130 | lil:LB_159 | -
rxn14270_c: S-adenosyl-L-methionine:cobalt-factor-II C20-methyltransferase | S-Adenosyl-L-methionine + Cobalt-precorrin 2 <-> Cobalt-factor III + S-Adenosyl-homocysteine + H+ | cytosol | 2.1.1.151 | lil:LB_159 | -
rxn30256_c: Cobalt-Precorrin5A Hydrolase | H2O + Cobalt-precorrin 5 <-> H+ + Acetaldehyde + Cobalt-precorrin 5B | cytosol | 3.7.1.12 | lic:LIC_20128 | -
rxn03512_c: Precorrin 8X 11,12-methylmutase | 3 H+ + Precorrin 8 <-> Hydrogenobyrinate | cytosol | 5.4.1.2, 5.4.99.61 | lic:LIC_20131 | -
rxn02774_c: S-Adenosyl-L-methionine:uroporphyrin-III C-methyltransferase | NAD + Precorrin 2 <-> NADH + 2 H+ + Sirohydrochlorin | cytosol | 1.3.1.76 | lil:LA_4217 | -
rxn37661_c: Anaerobic Cobalt Chelatase | Co2+ + Sirohydrochlorin <-> Cobalt-precorrin 2 + 2 H+ | cytosol | 4.99.1.3 | cfus:CYFUS_006241 or kal:KALB_1452 or lbj:LBJ_4177 | -
rxn28987_c: Sirohydrochlorin Ferrochelatase | Sirohydrochlorin + Fe2+ <-> Siroheme + 2 H+ | cytosol | 4.99.1.4 | lil:LA_4217 | -
rxn27432_c: Uroporphyrinogen Iii Decarboxylase | 4 H+ + UroporphyrinogenIII -> 4 CO2 + CoproporphyrinogenIII | cytosol | 4.1.1.37 | lil:LB_016 | -
rxn32318_c: Coproporphyrinogen-Iii:S-Adenosyl-L-Methionine Oxidoreductase(Decarboxylating) | CoproporphyrinogenIII + 2 S-Adenosyl-L-methionine <-> 2 CO2 + 2 L-Methionine + ProtoporphyrinogenIX + 2 5'-Deoxyadenosine | cytosol | 1.3.98.3, 1.3.99.22 | fnf:BSQ88_05960 or lil:LB_017 | -
rxn31241_c: Protoporphyrinogen Oxidase (Ppox) | 2 ProtoporphyrinogenIX + 3 O2 <-> 2 Protoporphyrin + 6 H2O | cytosol | 1.3.3.4 | lic:LIC_20017 | -
rxn38539_c: Magnesium-protoporphyrin IX chelatase | Mg + H2O + ATP + Protoporphyrin <-> Mg-protoporphyrin IX + ADP + Phosphate + 3 H+ | cytosol | 6.6.1.1 | tpz:Tph_c17350 or paut:Pdca_14000 or mka:MK0192 | -
rxn30378_c: FCLT | Fe2+ + Protoporphyrin <-> Heme + 2 H+ | cytosol | 4.99.1.1 | lic:LIC_20018 | -
rxn38143_c: Heme O Biosynthesis | H2O + Heme + Farnesyldiphosphate <-> hemeO + PPi + H+ | cytosol | 2.5.1.- | lil:LA_0237 | -
rxn28309_c: RXN-5285 | Divinylprotochlorophyllide + NADPH + H+ <-> Divinyl chlorophyllide a + NADP | cytosol | 1.3.1.33 | prm:EW15_1629 | -
rxn31826_c: Ferroxidase, Iron Ii:Oxygen Oxidoreductase | O2 + 4 H+ + 4 Fe2+ <-> 4 fe3 + 2 H2O | cytosol | 1.16.3.1 | lil:LA_2690 | -
rxn04052_c: precorrin-8X methylmutase | Cobalt-precorrin 8 <-> Cobyrinate + H+ | cytosol | 5.4.1.2, 5.4.99.60 | lic:LIC_20131 | -
rxn38087_c: CobT | Dimethylbenzimidazole + Nicotinate ribonucleotide <-> H+ + Niacin + alpha-Ribazole 5'-phosphate | cytosol | 2.4.2.21 | lic:LIC_13356 | -
rxn03150_c: alpha-ribazole 5-phosphate phosphatase | alpha-Ribazole 5'-phosphate + H2O -> alpha-Ribazole + Phosphate | cytosol | 3.1.3.73 | lic:LIC_13358 or ccj:UL81_08255 | -
rxn35415_c: RXN-10642 | UroporphyrinogenI + 4 H+ -> CoproporphyrinogenI + 4 CO2 | cytosol | 4.1.1.37 | lil:LB_016 | -
rxn04160_c: Atp-Dependent Ferredoxin:Protochlorophyllide-A 7,8-Oxidoreductase | Protochlorophyllide + H2O + ATP + H+ <-> Chlorophyllide + ADP + Phosphate | cytosol | 1.18.-.-, 1.3.7.7 | thn:NK55_08865 | -
rxn02716_c: Chlorophyllide-a:NADP+ 7,8-oxidoreductase | Chlorophyllide + NADP <-> Protochlorophyllide + NADPH + H+ | cytosol | 1.3.1.33 | prm:EW15_1629 | -